A KEGG organism pathway
Organism: Cotesia typhae (Eukaryotes > Animals > Insects > Hymenoptera)
The steps and any description are KEGG's general ones. This genome's genes are matched to them by orthology.
Only part of this genome's gene assignments is listed here.

Reaction sequence 1:
(1) UMP <=> UDP. ATP + UMP <=> ADP + UDP (R00158, EC 2.7.4.14). Catalysed by UMP-CMP kinase: Dak1 (141533100).
(2) UDP <=> UTP. ATP + UDP <=> ADP + UTP (R00156, EC 2.7.4.6). Catalysed by nucleoside-diphosphate kinase: Awd (141528513), Nmdyn-d7 (141534695), 141537850.
(3) UTP => CTP. ATP + UTP + Ammonia <=> ADP + Orthophosphate + CTP (R00571, EC 6.3.4.2). Catalysed by CTP synthase: Ctps (141537743). Alternatively: ATP + UTP + L-Glutamine + H2O <=> ADP + Orthophosphate + CTP + L-Glutamate (R00573, EC 6.3.4.2). Catalysed by CTP synthase: Ctps.
(4) CTP <=> CDP. ATP + CDP <=> ADP + CTP (R00570, EC 2.7.4.6). Catalysed by nucleoside-diphosphate kinase: Awd, Nmdyn-d7, 141537850.

Reaction sequence 2:
(1) Tetrahydrofolate => 5,10-Methylenetetrahydrofolate. 5,10-Methylenetetrahydrofolate + Glycine + H2O <=> Tetrahydrofolate + L-Serine (R00945, EC 2.1.2.1). Catalysed by glycine hydroxymethyltransferase: Shmt (141524968).
(2) 5,10-Methylenetetrahydrofolate <=> 5,10-Methenyltetrahydrofolate. 5,10-Methylenetetrahydrofolate + NADP+ <=> 5,10-Methenyltetrahydrofolate + NADPH (R01220, EC 1.5.1.5). Catalysed by methylenetetrahydrofolate dehydrogenase (NADP+) / methenyltetrahydrofolate cyclohydrolase / formyltetrahydrofolate synthetase: Pug (141531533). Alternatively: 5,10-Methylenetetrahydrofolate + NAD+ <=> 5,10-Methenyltetrahydrofolate + NADH (R01218, EC 1.5.1.15). Catalysed by methylenetetrahydrofolate dehydrogenase(NAD+) / 5,10-methenyltetrahydrofolate cyclohydrolase: 141526655.
(3) 5,10-Methenyltetrahydrofolate <=> 10-Formyltetrahydrofolate. 5,10-Methenyltetrahydrofolate + H2O <=> 10-Formyltetrahydrofolate + H+ (R01655, EC 3.5.4.9). Catalysed by methylenetetrahydrofolate dehydrogenase (NADP+) / methenyltetrahydrofolate cyclohydrolase / formyltetrahydrofolate synthetase: Pug; methylenetetrahydrofolate dehydrogenase(NAD+) / 5,10-methenyltetrahydrofolate cyclohydrolase: 141526655.
(4) 10-Formyltetrahydrofolate => Tetrahydrofolate. Tetrahydrofolate + Formate + ATP <=> ADP + Orthophosphate + 10-Formyltetrahydrofolate (R00943, EC 6.3.4.3). Catalysed by methylenetetrahydrofolate dehydrogenase (NADP+) / methenyltetrahydrofolate cyclohydrolase / formyltetrahydrofolate synthetase: Pug.

Reaction sequence 3:
(1) Pantothenate => D-4'-Phosphopantothenate. ATP + Pantothenate <=> ADP + D-4'-Phosphopantothenate (R03018, EC 2.7.1.33). Catalysed by type II pantothenate kinase: Fbl (141525404).
(2) D-4'-Phosphopantothenate => (R)-4'-Phosphopantothenoyl-L-cysteine. ATP + D-4'-Phosphopantothenate + L-Cysteine <=> AMP + Diphosphate + (R)-4'-Phosphopantothenoyl-L-cysteine (R04230, EC 6.3.2.51). Catalysed by phosphopantothenate---cysteine ligase (ATP): Ppcs (141531173).
(3) (R)-4'-Phosphopantothenoyl-L-cysteine => Pantetheine 4'-phosphate. (R)-4'-Phosphopantothenoyl-L-cysteine <=> Pantetheine 4'-phosphate + CO2 (R03269, EC 4.1.1.36). Catalysed by phosphopantothenoylcysteine decarboxylase: Ppcdc (141524082).
(4) Pantetheine 4'-phosphate => Dephospho-CoA. ATP + Pantetheine 4'-phosphate <=> Diphosphate + Dephospho-CoA (R03035, EC 2.7.7.3). Catalysed by phosphopantetheine adenylyltransferase / dephospho-CoA kinase: Ppat-dpck (141524399).
(5) Dephospho-CoA => CoA. ATP + Dephospho-CoA <=> ADP + CoA (R00130, EC 2.7.1.24). Catalysed by phosphopantetheine adenylyltransferase / dephospho-CoA kinase: Ppat-dpck.

Reaction sequence 4:
(1) GTP => (8S)-3',8-Cyclo-7,8-dihydroguanosine 5'-triphosphate. GTP + S-Adenosyl-L-methionine + Reduced acceptor <=> (8S)-3',8-Cyclo-7,8-dihydroguanosine 5'-triphosphate + 5'-Deoxyadenosine + L-Methionine + Acceptor (R09394, EC 4.1.99.22). Catalysed by GTP 3',8-cyclase / cyclic pyranopterin monophosphate synthase: Mocs1 (141526945).
(2) (8S)-3',8-Cyclo-7,8-dihydroguanosine 5'-triphosphate => Precursor Z. (8S)-3',8-Cyclo-7,8-dihydroguanosine 5'-triphosphate + H2O <=> Precursor Z + Diphosphate (R11372, EC 4.6.1.17). Catalysed by GTP 3',8-cyclase / cyclic pyranopterin monophosphate synthase: Mocs1.
(3) Precursor Z => Molybdopterin. Precursor Z + 2 Thiocarboxy-[sulfur-carrier protein] <=> Molybdopterin + 2 Sulfur-carrier protein (R09395, EC 2.8.1.12). Catalysed by molybdopterin synthase catalytic subunit: Mocs2b (141531096).
(4) Molybdopterin => Adenylated molybdopterin. ATP + Molybdopterin <=> Diphosphate + Adenylated molybdopterin (R09726, EC 2.7.7.75). Catalysed by gephyrin: Cin (141535865).
(5) Adenylated molybdopterin => Molybdoenzyme molybdenum cofactor. Adenylated molybdopterin + Molybdate <=> Molybdoenzyme molybdenum cofactor + AMP + H2O (R09735, EC 2.10.1.1). Catalysed by gephyrin: Cin.

Reaction sequence 5:
(1) Octanoyl-[acp] => [Glycine cleavage system H]-N6-octanoyl-L-lysine. Octanoyl-[acp] + Glycine cleavage system H <=> [Glycine cleavage system H]-N6-octanoyl-L-lysine + Acyl-carrier protein (R12428, EC 2.3.1.181). Catalysed by lipoyl(octanoyl) transferase 2: Lipt2 (141538495).
(2) [Glycine cleavage system H]-N6-octanoyl-L-lysine => Dihydrolipoylprotein. [Glycine cleavage system H]-N6-octanoyl-L-lysine + [Fe-S] cluster scaffold protein carrying a [4Fe-4S]2+ cluster + 2 S-Adenosyl-L-methionine + 2 Reduced [2Fe-2S] ferredoxin + 8 H+ <=> Dihydrolipoylprotein + [Fe-S] cluster scaffold protein + 2 Hydrogen sulfide + 4 Fe2+ + 2 L-Methionine + 2 5'-Deoxyadenosine + 2 Oxidized [2Fe-2S] ferredoxin (R12424, EC 2.8.1.8). Catalysed by lipoyl synthase: Las (141525314).
(3) Dihydrolipoylprotein => Enzyme N6-(dihydrolipoyl)lysine. Dihydrolipoylprotein + Lipoyl-carrier protein E2 <=> Glycine cleavage system H + Enzyme N6-(dihydrolipoyl)lysine (R12432, EC 2.3.1.204). Catalysed by lipoyltransferase 1: Lipt1 (141532205).

Reaction sequence 6:
(1) L-Glutamate => gamma-L-Glutamyl-L-cysteine. ATP + L-Glutamate + L-Cysteine <=> ADP + Orthophosphate + gamma-L-Glutamyl-L-cysteine (R00894, EC 6.3.2.2). Catalysed by glutamate---cysteine ligase catalytic subunit: 141534163, 141534164; glutamate---cysteine ligase regulatory subunit: Gclm (141535132).
(2) gamma-L-Glutamyl-L-cysteine => Glutathione. ATP + gamma-L-Glutamyl-L-cysteine + Glycine <=> ADP + Orthophosphate + Glutathione (R00497, EC 6.3.2.3). Catalysed by glutathione synthase: 141528322, 141533972.

Reaction sequence 7 (genes listed for only part of it):
(1) L-Glutamate => L-Glutamyl-tRNA(Glu). tRNA(Glu) + L-Glutamate + ATP <=> L-Glutamyl-tRNA(Glu) + Diphosphate + AMP (R05578, EC 6.1.1.17). Catalysed by glutamyl-tRNA synthetase: Glurs-m (141536280); bifunctional glutamyl/prolyl-tRNA synthetase: Gluprors (141533283).
(2) L-Glutamyl-tRNA(Glu) => (S)-4-Amino-5-oxopentanoate. Reaction R04109.
(3) (S)-4-Amino-5-oxopentanoate => 5-Aminolevulinate. Reaction R02272.
(4) 5-Aminolevulinate => Porphobilinogen. Reaction R00036.
(5) Porphobilinogen => Hydroxymethylbilane. 4 Porphobilinogen + H2O <=> Hydroxymethylbilane + 4 Ammonia (R00084, EC 2.5.1.61). Catalysed by hydroxymethylbilane synthase: L(3)02640 (141527188).
(6) Hydroxymethylbilane => Uroporphyrinogen III. Hydroxymethylbilane <=> Uroporphyrinogen III + H2O (R03165, EC 4.2.1.75). Catalysed by uroporphyrinogen-III synthase: Uros1 (141533356).
(7) Uroporphyrinogen III => Coproporphyrinogen III. Uroporphyrinogen III <=> Coproporphyrinogen III + 4 CO2 (R03197, EC 4.1.1.37). Catalysed by uroporphyrinogen decarboxylase: Urod (141529048).
(8) Coproporphyrinogen III => Protoporphyrinogen IX. Coproporphyrinogen III + Oxygen <=> Protoporphyrinogen IX + 2 CO2 + 2 H2O (R03220, EC 1.3.3.3). Catalysed by coproporphyrinogen III oxidase: Coprox (141528375).
(9) Protoporphyrinogen IX => Protoporphyrin. Protoporphyrinogen IX + 3 Oxygen <=> Protoporphyrin + 3 Hydrogen peroxide (R03222, EC 1.3.3.4). Catalysed by protoporphyrinogen/coproporphyrinogen III oxidase: Ppox (141524496).
(10) Protoporphyrin => Heme. Protoporphyrin + Fe2+ <=> Heme + 2 H+ (R00310, EC 4.98.1.1). Catalysed by protoporphyrin/coproporphyrin ferrochelatase: Fech (141533816).

Reaction sequence 8:
(1) L-Glutamine => Carbamoyl phosphate. 2 ATP + L-Glutamine + HCO3- + H2O <=> 2 ADP + Orthophosphate + L-Glutamate + Carbamoyl phosphate (R00575, EC 6.3.5.5). Catalysed by carbamoyl-phosphate synthase / aspartate carbamoyltransferase / dihydroorotase: Rudimentary (141529259).
(2) Carbamoyl phosphate => N-Carbamoyl-L-aspartate. Carbamoyl phosphate + L-Aspartate <=> Orthophosphate + N-Carbamoyl-L-aspartate (R01397, EC 2.1.3.2). Catalysed by carbamoyl-phosphate synthase / aspartate carbamoyltransferase / dihydroorotase: Rudimentary.
(3) N-Carbamoyl-L-aspartate => (S)-Dihydroorotate. (S)-Dihydroorotate + H2O <=> N-Carbamoyl-L-aspartate (R01993, EC 3.5.2.3). Catalysed by carbamoyl-phosphate synthase / aspartate carbamoyltransferase / dihydroorotase: Rudimentary.
(4) (S)-Dihydroorotate => Orotate. (S)-Dihydroorotate + Quinone <=> Orotate + Hydroquinone (R01868, EC 1.3.5.2). Catalysed by dihydroorotate dehydrogenase: Dhod (141530083).
(5) Orotate + 5-Phospho-alpha-D-ribose 1-diphosphate => Orotidine 5'-phosphate. Orotidine 5'-phosphate + Diphosphate <=> Orotate + 5-Phospho-alpha-D-ribose 1-diphosphate (R01870, EC 2.4.2.10). Catalysed by uridine monophosphate synthetase: R-l (141524684).
(6) Orotidine 5'-phosphate => UMP. Orotidine 5'-phosphate <=> UMP + CO2 (R00965, EC 4.1.1.23). Catalysed by uridine monophosphate synthetase: R-l.

Reaction sequence 9 (genes listed for only part of it):
(1) 4-Hydroxybenzoate + all-trans-Polyprenyl diphosphate => 4-Hydroxy-3-polyprenylbenzoate. all-trans-Polyprenyl diphosphate + 4-Hydroxybenzoate <=> 4-Hydroxy-3-polyprenylbenzoate + Diphosphate (R05000, EC 2.5.1.39). Catalysed by 4-hydroxybenzoate polyprenyltransferase: Coq2 (141533200).
(2) 4-Hydroxy-3-polyprenylbenzoate => 3,4-Dihydroxy-5-polyprenylbenzoate. Reaction R08770.
(3) 3,4-Dihydroxy-5-polyprenylbenzoate => 3-Methoxy-4-hydroxy-5-polyprenylbenzoate. 3,4-Dihydroxy-5-polyprenylbenzoate + S-Adenosyl-L-methionine <=> 3-Methoxy-4-hydroxy-5-polyprenylbenzoate + S-Adenosyl-L-homocysteine (R08771, EC 2.1.1.114). Catalysed by polyprenyldihydroxybenzoate methyltransferase / 3-demethylubiquinol 3-O-methyltransferase: Coq3 (141525506).
(4) 3-Methoxy-4-hydroxy-5-polyprenylbenzoate => 2-Polyprenyl-6-methoxyphenol. Reaction R08772.
(5) 2-Polyprenyl-6-methoxyphenol => 2-Methoxy-6-all-trans-polyprenyl-1,4-benzoquinol. Reaction R13426.
(6) 2-Methoxy-6-all-trans-polyprenyl-1,4-benzoquinol => 5-Methoxy-2-methyl-3-(all-trans-polyprenyl)benzene-1,4-diol. S-Adenosyl-L-methionine + 2-Methoxy-6-all-trans-polyprenyl-1,4-benzoquinol <=> S-Adenosyl-L-homocysteine + 5-Methoxy-2-methyl-3-(all-trans-polyprenyl)benzene-1,4-diol (R09737, EC 2.1.1.201). Catalysed by 2-methoxy-6-polyprenyl-1,4-benzoquinol methylase: Coq5 (141532312).
(7) 5-Methoxy-2-methyl-3-(all-trans-polyprenyl)benzene-1,4-diol => 2-Polyprenyl-3-methyl-6-methoxy-1,4-benzoquinone. Reaction R13456.
(8) 2-Polyprenyl-3-methyl-6-methoxy-1,4-benzoquinone => 2-Polyprenyl-3-methyl-5-hydroxy-6-methoxy-1,4-benzoquinone. 2-Polyprenyl-3-methyl-6-methoxy-1,4-benzoquinone + NADH + Oxygen <=> 2-Polyprenyl-3-methyl-5-hydroxy-6-methoxy-1,4-benzoquinone + NAD+ + H2O (R13408, EC 1.14.13.253). Catalysed by 3-demethoxyubiquinone 3-hydroxylase (NADH): Coq7 (141531269).
(9) 2-Polyprenyl-3-methyl-5-hydroxy-6-methoxy-1,4-benzoquinone => Ubiquinone. 2-Polyprenyl-3-methyl-5-hydroxy-6-methoxy-1,4-benzoquinone + S-Adenosyl-L-methionine <=> Ubiquinone + S-Adenosyl-L-homocysteine (R08781, EC 2.1.1.64). Catalysed by polyprenyldihydroxybenzoate methyltransferase / 3-demethylubiquinol 3-O-methyltransferase: Coq3.

Reaction sequence 10 (genes listed for only part of it):
(1) D-Glucose 1-phosphate => UDP-glucose. UTP + D-Glucose 1-phosphate <=> Diphosphate + UDP-glucose (R00289, EC 2.7.7.9). Catalysed by UTP--glucose-1-phosphate uridylyltransferase: Ugp (141529877).
(2) UDP-glucose => UDP-glucuronate. UDP-glucose + H2O + 2 NAD+ <=> UDP-glucuronate + 2 NADH + 2 H+ (R00286, EC 1.1.1.22). Catalysed by UDPglucose 6-dehydrogenase: Sgl (141533868).
(3) UDP-glucuronate => beta-D-Glucuronoside. UDP-glucuronate + ROH <=> UDP + beta-D-Glucuronoside (R01383, EC 2.4.1.17). Catalysed by glucuronosyltransferase: 141529949, 141538573.
(4) beta-D-Glucuronoside => D-Glucuronate. H2O + beta-D-Glucuronoside <=> D-Glucuronate + Alcohol (R01478, EC 3.2.1.31). Catalysed by beta-glucuronidase: 141524063.
(5) D-Glucuronate => L-Gulonate. L-Gulonate + NADP+ <=> D-Glucuronate + NADPH + H+ (R01481, EC 1.1.1.2). Catalysed by alcohol dehydrogenase (NADP+): 141530723, 141531407.
(6) L-Gulonate => L-Gulono-1,4-lactone. Reaction R02933.
(7) L-Gulono-1,4-lactone => Ascorbate. Reaction R03184 then R00647 or R10053.

Reaction sequence 11 (genes listed for only part of it):
(1) L-Glutamyl-tRNA(Glu) => (S)-4-Amino-5-oxopentanoate. Reaction R04109.
(2) (S)-4-Amino-5-oxopentanoate => 5-Aminolevulinate. Reaction R02272.
(3) 5-Aminolevulinate => Porphobilinogen. Reaction R00036.
(4) Porphobilinogen => Hydroxymethylbilane. Reaction R00084 (L(3)02640), as in step 5 of reaction sequence 7.
(5) Hydroxymethylbilane => Uroporphyrinogen III. Reaction R03165 (Uros1), as in step 6 of reaction sequence 7.
(6) Uroporphyrinogen III => Coproporphyrinogen III. Reaction R03197 (Urod), as in step 7 of reaction sequence 7.
(7) Coproporphyrinogen III => Coproporphyrin III. Coproporphyrinogen III + 3 Oxygen <=> Coproporphyrin III + 3 Hydrogen peroxide (R04178, EC 1.3.3.15). Catalysed by protoporphyrinogen/coproporphyrinogen III oxidase: Ppox.
(8) Coproporphyrin III => Fe-coproporphyrin III. Fe-coproporphyrin III + 2 H+ <=> Coproporphyrin III + Fe2+ (R11329, EC 4.99.1.9). Catalysed by protoporphyrin/coproporphyrin ferrochelatase: Fech.
(9) Fe-coproporphyrin III => Heme. Reaction R11522.

Reaction sequence 12 (genes listed for only part of it):
(1) IMP => N6-(1,2-Dicarboxyethyl)-AMP. GTP + IMP + L-Aspartate <=> GDP + Orthophosphate + N6-(1,2-Dicarboxyethyl)-AMP (R01135, EC 6.3.4.4). Catalysed by adenylosuccinate synthase: Adss (141531406).
(2) N6-(1,2-Dicarboxyethyl)-AMP => AMP. Reaction R01083.
(3) AMP => ADP. ATP + AMP <=> 2 ADP (R00127, EC 2.7.4.3). Catalysed by adenylate kinase: Ak2 (141535348), Ak1 (141537774); adenylate kinase: Ak6 (141529998). Alternatively: Nucleoside triphosphate + AMP <=> NDP + ADP (R00333, EC 2.7.4.10). Catalysed by nucleoside-triphosphate--adenylate kinase: Ak3 (141536405).
(4) ADP => ATP. ATP + NDP <=> ADP + Nucleoside triphosphate (R00331, EC 2.7.4.6). Catalysed by nucleoside-diphosphate kinase: Awd, Nmdyn-d7, 141537850.

Reaction sequence 13:
(1) Octanoyl-[acp] => [Lipoyl-carrier protein E2]-N6-octanoyl-L-lysine. Octanoyl-[acp] + Lipoyl-carrier protein E2 <=> [Lipoyl-carrier protein E2]-N6-octanoyl-L-lysine + Acyl-carrier protein (R12427, EC 2.3.1.181). Catalysed by lipoyltransferase 1: Lipt1.
(2) [Lipoyl-carrier protein E2]-N6-octanoyl-L-lysine => Enzyme N6-(dihydrolipoyl)lysine. [Lipoyl-carrier protein E2]-N6-octanoyl-L-lysine + [Fe-S] cluster scaffold protein carrying a [4Fe-4S]2+ cluster + 2 S-Adenosyl-L-methionine + 2 Reduced [2Fe-2S] ferredoxin + 8 H+ <=> Enzyme N6-(dihydrolipoyl)lysine + [Fe-S] cluster scaffold protein + 2 Hydrogen sulfide + 4 Fe2+ + 2 L-Methionine + 2 5'-Deoxyadenosine + 2 Oxidized [2Fe-2S] ferredoxin (R12423, EC 2.8.1.8). Catalysed by lipoyl synthase: Las.
(3) From the substrate of step 1: Octanoyl-[acp] => [Glycine cleavage system H]-N6-octanoyl-L-lysine. Reaction R12428 (Lipt2), as in step 1 of reaction sequence 5.
(4) [Glycine cleavage system H]-N6-octanoyl-L-lysine => Dihydrolipoylprotein. Reaction R12424 (Las), as in step 2 of reaction sequence 5.

Further reactions:
  Malonyl-[acp] methyl ester => 3-Ketoglutaryl-[acp] methyl ester. Malonyl-[acp] methyl ester + Malonyl-[acyl-carrier protein] <=> 3-Ketoglutaryl-[acp] methyl ester + CO2 + Acyl-carrier protein (R10115, EC 2.3.1.179). Catalysed by 3-oxoacyl-[acyl-carrier-protein] synthase II: 141524348.
  Glutaryl-[acp] methyl ester => 3-Ketopimeloyl-[acp] methyl ester. Glutaryl-[acp] methyl ester + Malonyl-[acyl-carrier protein] <=> 3-Ketopimeloyl-[acp] methyl ester + CO2 + Acyl-carrier protein (R10119, EC 2.3.1.179). Catalysed by 3-oxoacyl-[acyl-carrier-protein] synthase II: 141524348.
  Riboflavin => FMN. ATP + Riboflavin <=> ADP + FMN (R00549, EC 2.7.1.26). Catalysed by riboflavin kinase: Rfk (141535139).
  FMN => FAD. ATP + FMN <=> Diphosphate + FAD (R00161, EC 2.7.7.2). Catalysed by FAD synthetase: 141529941.
  Cob(II)yrinate a,c diamide => Adenosyl cobyrinate a,c diamide. 2 ATP + 2 Cob(II)yrinate a,c diamide + [Reduced NADPH---hemoprotein reductase] <=> 2 Triphosphate + 2 Adenosyl cobyrinate a,c diamide + [Oxidized NADPH---hemoprotein reductase] (R12184, EC 2.5.1.17). Catalysed by cob(I)alamin adenosyltransferase: 141531797.
  L-Tryptophan => L-Formylkynurenine. L-Tryptophan + Oxygen <=> L-Formylkynurenine (R00678, EC 1.13.11.11). Catalysed by tryptophan 2,3-dioxygenase: Vermilion (141526113).
  L-Formylkynurenine => L-Kynurenine. L-Formylkynurenine + H2O <=> Formate + L-Kynurenine (R01959, EC 3.5.1.9). Catalysed by arylformamidase: Kfase (141537843).
  L-Kynurenine => 3-Hydroxy-L-kynurenine. L-Kynurenine + Oxygen + NADPH + H+ <=> 3-Hydroxy-L-kynurenine + NADP+ + H2O (R01960, EC 1.14.13.9). Catalysed by kynurenine 3-monooxygenase: Cn (141531319).
  Deamino-NAD+ => NAD+. ATP + Deamino-NAD+ + L-Glutamine + H2O <=> AMP + Diphosphate + NAD+ + L-Glutamate (R00257, EC 6.3.5.1). Catalysed by NAD+ synthase (glutamine-hydrolysing): Nadsyn (141533956).
  D-Fructose 6-phosphate => D-Mannose 6-phosphate. D-Mannose 6-phosphate <=> D-Fructose 6-phosphate (R00772, EC 5.3.1.8). Catalysed by mannose-6-phosphate isomerase: Mpi (141535127).
  D-Mannose 6-phosphate <=> D-Mannose 1-phosphate (R01818, EC 5.4.2.8). Catalysed by phosphomannomutase: Pmm2 (141527274).
  D-Mannose 1-phosphate => GDP-mannose. GTP + D-Mannose 1-phosphate <=> Diphosphate + GDP-mannose (R00885, EC 2.7.7.13). Catalysed by mannose-1-phosphate guanylyltransferase: Gmppa (141527877), Gmppb (141530449).
  Glycine => 5-Aminolevulinate. Succinyl-CoA + Glycine <=> 5-Aminolevulinate + CoA + CO2 (R00830, EC 2.3.1.37). Catalysed by 5-aminolevulinate synthase: Alas (141524917).
  Dihydropteroate => Dihydrofolate. ATP + Dihydropteroate + L-Glutamate <=> ADP + Orthophosphate + Dihydrofolate (R02237, EC 6.3.2.17). Catalysed by folylpolyglutamate synthase: Fpgs1 (141532204).
  Dihydrofolate <=> Tetrahydrofolate. Tetrahydrofolate + NAD+ <=> Dihydrofolate + NADH + H+ (R00936, EC 1.5.1.3). Catalysed by dihydrofolate reductase: Dhfr (141525948).
  Dihydrofolate <=> Tetrahydrofolate. Tetrahydrofolate + NADP+ <=> Dihydrofolate + NADPH + H+ (R00939, EC 1.5.1.3). Catalysed by dihydrofolate reductase: Dhfr.
  2-Oxo-3-hydroxy-4-phosphobutanoate <=> O-Phospho-4-hydroxy-L-threonine. O-Phospho-4-hydroxy-L-threonine + 2-Oxoglutarate <=> 2-Oxo-3-hydroxy-4-phosphobutanoate + L-Glutamate (R05085, EC 2.6.1.52). Catalysed by phosphoserine aminotransferase: 141531049.
  Pyridoxine phosphate => Pyridoxal phosphate. Pyridoxine phosphate + Oxygen <=> Hydrogen peroxide + Pyridoxal phosphate (R00278, EC 1.4.3.5). Catalysed by pyridoxamine 5'-phosphate oxidase: 141529706, 141533659.
  Thiamin monophosphate => Thiamine. Thiamin monophosphate + H2O <=> Thiamine + Orthophosphate (R02135, EC 3.1.3.1). Catalysed by alkaline phosphatase: 141526672, 141527269, 141527444.
  L-Valine <=> 3-Methyl-2-oxobutanoic acid. L-Valine + 2-Oxoglutarate <=> 3-Methyl-2-oxobutanoic acid + L-Glutamate (R01214, EC 2.6.1.42). Catalysed by branched-chain amino acid aminotransferase: Bcat (141532242).
  3-Aminopropanal => beta-Alanine. 3-Aminopropanal + NAD+ + H2O <=> beta-Alanine + NADH + H+ (R00904, EC 1.2.1.3). Catalysed by aldehyde dehydrogenase (NAD+): Aldh (141533655), 141535339, 141535340, 141535342.
  7,8-Dihydroneopterin 3'-triphosphate => 7,8-Dihydroneopterin. 7,8-Dihydroneopterin 3'-triphosphate + 3 H2O <=> 7,8-Dihydroneopterin + 3 Orthophosphate (R04620, EC 3.1.3.1). Catalysed by alkaline phosphatase: 141526672, 141527269, 141527444.
  Phylloquinol => Vitamin K1 epoxide. Gla protein + Vitamin K1 epoxide + H2O <=> Gla protein precursor + Phylloquinol + CO2 + Oxygen (R05144, EC 4.1.1.90). Catalysed by vitamin K-dependent gamma-carboxylase: Gc (141535823).
  Vitamin K1 epoxide => Phylloquinone. Phylloquinone + Oxidized dithiothreitol + H2O <=> Vitamin K1 epoxide + Dithiothreitol (R03511, EC 1.17.4.4). Catalysed by vitamin-K-epoxide reductase (warfarin-sensitive): Vkor (141529997).
  Heme => Heme O. Heme + H2O + trans,trans-Farnesyl diphosphate <=> Heme O + Diphosphate (R07411, EC 2.5.1.141). Catalysed by heme o synthase: Cox10 (141531984).
  Heme O => Heme A. Heme O + H2O + 2 Acceptor <=> Heme A + 2 Reduced acceptor (R07412, EC 1.17.99.9). Catalysed by heme a synthase: 141525453.
  GTP => 7,8-Dihydroneopterin 3'-triphosphate. GTP + H2O <=> 7,8-Dihydroneopterin 3'-triphosphate + Formate (R00424, EC 3.5.4.16). Catalysed by GTP cyclohydrolase IA: 141524757.
  7,8-Dihydroneopterin 3'-triphosphate => 6-Pyruvoyltetrahydropterin. 7,8-Dihydroneopterin 3'-triphosphate <=> 6-Pyruvoyltetrahydropterin + Triphosphate (R04286, EC 4.2.3.12). Catalysed by 6-pyruvoyltetrahydropterin/6-carboxytetrahydropterin synthase: Purple (141533634).
  6-Pyruvoyltetrahydropterin => Tetrahydrobiopterin. Tetrahydrobiopterin + 2 NADP+ <=> 6-Pyruvoyltetrahydropterin + 2 NADPH + 2 H+ (R08208, EC 1.1.1.153). Catalysed by sepiapterin reductase: Sptr (141526420).
  Menaquinol => 2,3-Epoxymenaquinone. 2,3-Epoxymenaquinone + Gla protein + H2O <=> Menaquinol + Gla protein precursor + CO2 + Oxygen (R09991, EC 4.1.1.90). Catalysed by vitamin K-dependent gamma-carboxylase: Gc.
  2,3-Epoxymenaquinone => Menaquinone. 2,3-Epoxymenaquinone + Dithiothreitol <=> Menaquinone + Oxidized dithiothreitol + H2O (R09992, EC 1.17.4.4). Catalysed by vitamin-K-epoxide reductase (warfarin-sensitive): Vkor.
  NAD+ => NADP+. ATP + NAD+ <=> ADP + NADP+ (R00104, EC 2.7.1.23). Catalysed by NAD+ kinase: 141527837, 141532818.
  Dihydrofolate <=> Folate. Dihydrofolate + NAD+ <=> Folate + NADH + H+ (R02235, EC 1.5.1.3). Catalysed by dihydrofolate reductase: Dhfr.
  Folate => Tetrahydrofolate. Tetrahydrofolate + 2 NAD+ <=> Folate + 2 NADH + 2 H+ (R00937, EC 1.5.1.3). Catalysed by dihydrofolate reductase: Dhfr.
  Tetrahydrofolate <=> THF-L-glutamate. ATP + Tetrahydrofolate + L-Glutamate <=> ADP + Orthophosphate + THF-L-glutamate (R00942, EC 6.3.2.17). Catalysed by folylpolyglutamate synthase: Fpgs1.
  Folate => Tetrahydrofolate. Tetrahydrofolate + 2 NADP+ <=> Folate + 2 NADPH + 2 H+ (R00940, EC 1.5.1.3). Catalysed by dihydrofolate reductase: Dhfr.
  Dihydrofolate <=> Folate. Dihydrofolate + NADP+ <=> Folate + NADPH + H+ (R02236, EC 1.5.1.3). Catalysed by dihydrofolate reductase: Dhfr.
  Enzyme N6-(dihydrolipoyl)lysine <=> Enzyme N6-(lipoyl)lysine. Enzyme N6-(dihydrolipoyl)lysine + NAD+ <=> Enzyme N6-(lipoyl)lysine + NADH + H+ (R07618, EC 1.8.1.4). Catalysed by dihydrolipoyl dehydrogenase: 141534244.
  Pyridoxal <=> Pyridoxal phosphate. Pyridoxal phosphate + H2O <=> Pyridoxal + Orthophosphate (R00173, EC 3.1.3.74). Catalysed by pyridoxal phosphate phosphatase PHOSPHO2: 141534451.
  Pyridoxal <=> Pyridoxal phosphate. ATP + Pyridoxal <=> ADP + Pyridoxal phosphate (R00174, EC 2.7.1.35). Catalysed by pyridoxine kinase: Pdxk (141529588).
  Nicotinate => Nicotinate D-ribonucleotide. Nicotinate D-ribonucleotide + Diphosphate + ADP + Orthophosphate <=> Nicotinate + 5-Phospho-alpha-D-ribose 1-diphosphate + ATP + H2O + H+ (R01724, EC 6.3.4.21). Catalysed by nicotinate phosphoribosyltransferase: Naprt (141534683).
  Cob(I)alamin => Cobamide coenzyme. ATP + Cob(I)alamin <=> Triphosphate + Cobamide coenzyme (R01492, EC 2.5.1.17). Catalysed by cob(I)alamin adenosyltransferase: 141531797.
  Pyridoxine <=> Pyridoxine phosphate. ATP + Pyridoxine <=> ADP + Pyridoxine phosphate (R01909, EC 2.7.1.35). Catalysed by pyridoxine kinase: Pdxk.
  Pyridoxine <=> Pyridoxine phosphate. Pyridoxine + Orthophosphate <=> Pyridoxine phosphate + H2O (R01911, EC 3.1.3.74). Catalysed by pyridoxal phosphate phosphatase PHOSPHO2: 141534451.
  Retinol <=> Retinal. Retinol + NAD+ <=> Retinal + NADH + H+ (R02124, EC 1.1.1.105). Catalysed by all-trans-retinol dehydrogenase (NAD+): 141529452, 141529453, Firl (141534825).
  3-(4-Hydroxyphenyl)pyruvate => Homogentisate. 3-(4-Hydroxyphenyl)pyruvate + Oxygen <=> Homogentisate + CO2 (R02521, EC 1.13.11.27). Catalysed by 4-hydroxyphenylpyruvate dioxygenase: Hpd (141524350).
  L-Cysteine => [Enzyme]-S-sulfanylcysteine. [Enzyme]-cysteine + L-Cysteine <=> [Enzyme]-S-sulfanylcysteine + L-Alanine (R07460, EC 2.8.1.7). Catalysed by cysteine desulfurase: Nfs1 (141534155).
  Retinol <=> Retinal. Retinol + NADP+ <=> Retinal + NADPH + H+ (R08379, EC 1.1.1.300). Catalysed by retinol dehydrogenase 12: 141527205.
  7,8-Dihydrobiopterin => Tetrahydrobiopterin. Tetrahydrobiopterin + NADP+ <=> 7,8-Dihydrobiopterin + NADPH + H+ (R11765, EC 1.5.1.3). Catalysed by dihydrofolate reductase: Dhfr.
  THF-polyglutamate <=> THF-polyglutamate. ATP + THF-polyglutamate(n) + L-Glutamate <=> ADP + Orthophosphate + THF-polyglutamate(n+1) (R04241, EC 6.3.2.17). Catalysed by folylpolyglutamate synthase: Fpgs1.

Name of this pathway: Biosynthesis of cofactors - Cotesia typhae
KEGG pathway ctyp01240
Class: Pathway map

Modules complete in this genome:
  Pyrimidine ribonucleotide biosynthesis, UMP => UDP/UTP,CDP/CTP (M00052)
  C1-unit interconversion, eukaryotes (M00141)
  Glutathione biosynthesis, glutamate => glutathione (M00118)
  Coenzyme A biosynthesis, pantothenate => CoA (M00120)
  Tetrahydrobiopterin biosynthesis, GTP => BH4 (M00842)
  Lipoic acid biosynthesis, eukaryotes, octanoyl-ACP => dihydrolipoyl-H (M00882)
  Lipoic acid biosynthesis, animals and bacteria, octanoyl-ACP => dihydrolipoyl-H => dihydrolipoyl-E2 (M00883)
  Molybdenum cofactor biosynthesis, GTP => molybdenum cofactor (M00880)
